One subsystem of 1_base (AuReMe/MeneVal), a genome-scale metabolic model of an organism or community that the file does not name: 5 reactions and 6 genes.

1. Putative arginine deiminase
   H2O + L-arginine ⇌ ammonium + L-citrulline  (cytosol)
   Genes: c5350

2. Ornithine carbamoyltransferase
   L-ornithine + carbamoyl phosphate ⇌ H+ + L-citrulline + phosphate  (cytosol)
   Genes: (c5348 and c5353) or (c3448) or (c5353) or (c5348)

3. Ornithine--oxo-glutarate aminotransferase
   L-ornithine + 2-oxoglutarate ⇌ L-glutamate + L-glutamate-5-semialdehyde  (cytosol)
   Genes: c3828

4. L-glutamate 5-semialdehyde dehydratase (spontaneous)
   H+ + H2O + (S)-1-pyrroline-5-carboxylate ⇌ L-glutamate-5-semialdehyde  (cytosol)

5. Pyrroline-5-carboxylate reductase
   (S)-1-pyrroline-5-carboxylate + 2 H+ + NAD(P)H → L-proline + NAD(P)+  (cytosol)
   Genes: c0493

Subsystem: PWY-8187